Lactobacillus kunkeei strain LAla (Tjmoutinho/Lactobacillus): Valine, leucine and isoleucine degradation
Organism: Apilactobacillus kunkeei
3 reactions and 1 gene.
The model file names no subsystems; reactions are grouped by the subsystem or pathway that their identifiers have in BiGG, VMH, KEGG or MetaCyc, so a group may be only a fragment of its pathway.

reaction | equation | compartment | EC | gene rule | PMID
acetyl-CoA:propanoyl-CoA 2-C-acetyltransferase | Acetyl-CoA + Propionyl-CoA <-> CoA + 2-Methylacetoacetyl-CoA | cytosol | 2.3.1.16, 2.3.1.9 | 148814_._9_._peg_._71 | -
L-Isoleucine:2-oxoglutarate aminotransferase | 2-Oxoglutarate + L-Isoleucine -> L-Glutamate + 3MOP | cytosol | 2.6.1.42 | - | -
L-Leucine:2-oxoglutarate aminotransferase | 2-Oxoglutarate + L-Leucine -> L-Glutamate + 4MOP | cytosol | 2.6.1.42, 2.6.1.6, 2.6.1.67 | - | -